Cyanoamino acid metabolism - Streptococcus thermophilus ASCC 1275
KEGG pathway sthe00460
Organism: Streptococcus thermophilus ASCC 1275 (Prokaryotes > Bacteria > Bacilli > Streptococcus)
Genes are placed on KEGG's reference pathway by orthology. The organism may not use every step.
Only part of this genome's gene assignments is listed here.
Class: Metabolism > Metabolism of other amino acids

Reactions
L-Aspartate => L-Asparagine. ATP + L-Aspartate + Ammonia <=> AMP + Diphosphate + L-Asparagine (R00483, EC 6.3.1.1). Catalysed by aspartate--ammonia ligase: T303_03050.
L-Asparagine => L-Aspartate. L-Asparagine + H2O <=> L-Aspartate + Ammonia (R00485, EC 3.5.1.1). Catalysed by L-asparaginase: T303_09450.
Glycine <=> L-Serine. 5,10-Methylenetetrahydrofolate + Glycine + H2O <=> Tetrahydrofolate + L-Serine (R00945, EC 2.1.2.1). Catalysed by glycine hydroxymethyltransferase: glyA (T303_04975).
